Transport in an organism or community that the file does not name (part 51 of 103)
Subsystem of modelKMX_galactosidase (edkerk/pcSecYeastSpecies), a genome-scale metabolic model of an organism or community that the file does not name. It holds 21473 reactions and 269 genes.
The model file names no subsystems; reactions are grouped by the subsystem or pathway that their identifiers have in BiGG, VMH, KEGG or MetaCyc, so a group may be only a fragment of its pathway.

reaction | equation | compartment | EC | gene rule | PMID
r_1408_5_fwd_complex_formation | KLMA_20795_folding [cell envelope] → r 1408 5 fwd complex [cytoplasm] | several | - | - | -
r_1408_5_rvs_complex_formation | KLMA_20795_folding [cell envelope] → r 1408 5 rvs complex [cytoplasm] | several | - | - | -
r_1409_6_fwd_complex_formation | KLMA_20795_folding [cell envelope] → r 1409 6 fwd complex [cytoplasm] | several | - | - | -
r_1409_6_rvs_complex_formation | KLMA_20795_folding [cell envelope] → r 1409 6 rvs complex [cytoplasm] | several | - | - | -
r_1410_3_fwd_complex_formation | KLMA_20795_folding [cell envelope] → r 1410 3 fwd complex [cytoplasm] | several | - | - | -
r_1410_3_rvs_complex_formation | KLMA_20795_folding [cell envelope] → r 1410 3 rvs complex [cytoplasm] | several | - | - | -
r_1411_3_fwd_complex_formation | KLMA_20795_folding [cell envelope] → r 1411 3 fwd complex [cytoplasm] | several | - | - | -
r_1411_3_rvs_complex_formation | KLMA_20795_folding [cell envelope] → r 1411 3 rvs complex [cytoplasm] | several | - | - | -
r_1412_5_fwd_complex_formation | KLMA_20795_folding [cell envelope] → r 1412 5 fwd complex [cytoplasm] | several | - | - | -
r_1412_5_rvs_complex_formation | KLMA_20795_folding [cell envelope] → r 1412 5 rvs complex [cytoplasm] | several | - | - | -
r_1413_5_fwd_complex_formation | KLMA_20795_folding [cell envelope] → r 1413 5 fwd complex [cytoplasm] | several | - | - | -
r_1413_5_rvs_complex_formation | KLMA_20795_folding [cell envelope] → r 1413 5 rvs complex [cytoplasm] | several | - | - | -
r_1416_5_fwd_complex_formation | KLMA_20795_folding [cell envelope] → r 1416 5 fwd complex [cytoplasm] | several | - | - | -
r_1416_5_rvs_complex_formation | KLMA_20795_folding [cell envelope] → r 1416 5 rvs complex [cytoplasm] | several | - | - | -
r_1417_3_fwd_complex_formation | KLMA_20795_folding [cell envelope] → r 1417 3 fwd complex [cytoplasm] | several | - | - | -
r_1417_3_rvs_complex_formation | KLMA_20795_folding [cell envelope] → r 1417 3 rvs complex [cytoplasm] | several | - | - | -
r_1418_8_fwd_complex_formation | KLMA_20795_folding [cell envelope] → r 1418 8 fwd complex [cytoplasm] | several | - | - | -
r_1418_8_rvs_complex_formation | KLMA_20795_folding [cell envelope] → r 1418 8 rvs complex [cytoplasm] | several | - | - | -
r_1419_6_fwd_complex_formation | KLMA_20795_folding [cell envelope] → r 1419 6 fwd complex [cytoplasm] | several | - | - | -
r_1419_6_rvs_complex_formation | KLMA_20795_folding [cell envelope] → r 1419 6 rvs complex [cytoplasm] | several | - | - | -
r_1423_7_fwd_complex_formation | KLMA_20795_folding [cell envelope] → r 1423 7 fwd complex [cytoplasm] | several | - | - | -
r_1423_7_rvs_complex_formation | KLMA_20795_folding [cell envelope] → r 1423 7 rvs complex [cytoplasm] | several | - | - | -
r_1424_8_fwd_complex_formation | KLMA_20795_folding [cell envelope] → r 1424 8 fwd complex [cytoplasm] | several | - | - | -
r_1424_8_rvs_complex_formation | KLMA_20795_folding [cell envelope] → r 1424 8 rvs complex [cytoplasm] | several | - | - | -
r_1425_14_fwd_complex_formation | KLMA_20795_folding [cell envelope] → r 1425 14 fwd complex [cytoplasm] | several | - | - | -
r_1425_14_rvs_complex_formation | KLMA_20795_folding [cell envelope] → r 1425 14 rvs complex [cytoplasm] | several | - | - | -
r_1429_5_fwd_complex_formation | KLMA_20795_folding [cell envelope] → r 1429 5 fwd complex [cytoplasm] | several | - | - | -
r_1429_5_rvs_complex_formation | KLMA_20795_folding [cell envelope] → r 1429 5 rvs complex [cytoplasm] | several | - | - | -
KLMA_20798 Signal peptidase | H2O [cytoplasm] + KLMA 20798 translocate 3 [cytoplasm] → KLMA_20798 [endoplasmic reticulum] + KLMA_20798_sp [endoplasmic reticulum] | several | - | - | -
KLMA_20798_ERNG_NG_OSTC_complex ER N-glycosylation | Glucose(3)Mannose(9)GlucoseNAc(2)-PP-dolichol [endoplasmic reticulum] + KLMA_20798 [endoplasmic reticulum] → dolichyl phosphate[endoplasmic reticulum] + KLMA_20798_G3M9 [endoplasmic reticulum] | several | - | - | -
KLMA_20798_export sp to cytosol | KLMA_20798_sp [endoplasmic reticulum] → KLMA 20798 sp [cytoplasm] | several | - | - | -
KLMA_20798_M9_Survaliancecplx formation of misfoled protein_Yos9p_Hrd1p_Hrd3p | 8 Ubiquitin for Transfer [cytoplasm] + KLMA_20798_M9_misf_G5 [endoplasmic reticulum] → 8 Ubiquitin [cytoplasm] + KLMA 20798 M9 misf G6 [cytoplasm] | several | - | - | -
KLMA 20798 M9 ERAD sec Dsk2p Rad23p Png1p Uba1p complex | KLMA 20798 M9 misf G6 [cytoplasm] → 2 N-acetyl-alpha-D-glucosamine 1-phosphate [cytoplasm] + 7 D-mannose [endoplasmic reticulum] + KLMA 20798 misfolding [cytoplasm] | several | - | - | -
KLMA 20798 M8 GNG G4 mature transportFromGolgiToOthercompartment | KLMA 20798 M8 GNG G4 mature[Golgi] [Golgi] → KLMA_20798_folding [mitochondrial membrane] | several | - | - | -
r_0175_1_complex_formation | KLMA_20798_folding [mitochondrial membrane] → r 0175 1 complex [cytoplasm] | several | - | - | -
Importing KLMA_20808 into m | KLMA 20808 peptide [cytoplasm] → KLMA 20808 peptide [mitochondrion] | several | - | - | -
export KLMA_20808 subunit from m | KLMA 20808 subunit [mitochondrion] → KLMA 20808 subunit [cytoplasm] | several | - | - | -
KLMA_20811_Post_translation_PSTA_sec_BIP_NEFS_complex | 11 ATP [cytoplasm] + 11 H2O [cytoplasm] + KLMA 20811 translocate 3 [cytoplasm] → 11 H+ [cytoplasm] + 11 ADP [cytoplasm] + 11 phosphate [cytoplasm] + KLMA_20811 [endoplasmic reticulum] | several | - | - | -
KLMA_20811_ERNG_NG_OSTC_complex ER N-glycosylation | Glucose(3)Mannose(9)GlucoseNAc(2)-PP-dolichol [endoplasmic reticulum] + KLMA_20811 [endoplasmic reticulum] → dolichyl phosphate[endoplasmic reticulum] + KLMA_20811_G3M9 [endoplasmic reticulum] | several | - | - | -
KLMA_20811_M9_Survaliancecplx formation of misfoled protein_Yos9p_Hrd1p_Hrd3p | 8 Ubiquitin for Transfer [cytoplasm] + KLMA_20811_M9_misf_G5 [endoplasmic reticulum] → 8 Ubiquitin [cytoplasm] + KLMA 20811 M9 misf G6 [cytoplasm] | several | - | - | -
KLMA 20811 M9 ERAD sec Dsk2p Rad23p Png1p Uba1p complex | KLMA 20811 M9 misf G6 [cytoplasm] → 2 N-acetyl-alpha-D-glucosamine 1-phosphate [cytoplasm] + 7 D-mannose [endoplasmic reticulum] + KLMA 20811 misfolding [cytoplasm] | several | - | - | -
KLMA 20811 M8 GNG G4 mature transportFromGolgiToOthercompartment | KLMA 20811 M8 GNG G4 mature[Golgi] [Golgi] → KLMA 20811 folding [cytoplasm] | several | - | - | -
Importing KLMA_20817 into m | KLMA 20817 peptide [cytoplasm] → KLMA 20817 peptide [mitochondrion] | several | - | - | -
export KLMA_20817 subunit from m | KLMA 20817 subunit [mitochondrion] → KLMA 20817 subunit [cytoplasm] | several | - | - | -
KLMA_20826 Signal peptidase | H2O [cytoplasm] + KLMA 20826 translocate 3 [cytoplasm] → KLMA_20826 [endoplasmic reticulum] + KLMA_20826_sp [endoplasmic reticulum] | several | - | - | -
KLMA_20826_OG_EROG_Pmt2p_Pmt5p_Pmt1p_Pmt6p_Pmt4p_Pmt3p_complex ER O-glycosylation | dolichyl D-mannosyl phosphate [endoplasmic reticulum] + KLMA_20826 [endoplasmic reticulum] → dolichyl phosphate[endoplasmic reticulum] + KLMA_20826_OG_M1 [endoplasmic reticulum] | several | - | - | -
KLMA_20826_OG_M1_ERNG_NG_OSTC_complex ER N-glycosylation | 4 Glucose(3)Mannose(9)GlucoseNAc(2)-PP-dolichol [endoplasmic reticulum] + KLMA_20826_OG_M1 [endoplasmic reticulum] → 4 dolichyl phosphate[endoplasmic reticulum] + KLMA_20826_OG_M1_G3M9 [endoplasmic reticulum] | several | - | - | -
KLMA_20826_export sp to cytosol | KLMA_20826_sp [endoplasmic reticulum] → KLMA 20826 sp [cytoplasm] | several | - | - | -
KLMA_20826_OG_M1_M9_Survaliancecplx formation of misfoled protein_Yos9p_Hrd1p_Hrd3p | 8 Ubiquitin for Transfer [cytoplasm] + KLMA_20826_OG_M1_M9_misf_G5 [endoplasmic reticulum] → 8 Ubiquitin [cytoplasm] + KLMA 20826 OG M1 M9 misf G6 [cytoplasm] | several | - | - | -
KLMA 20826 OG M1 M9 ERAD sec Dsk2p Rad23p Png1p Uba1p complex | KLMA 20826 OG M1 M9 misf G6 [cytoplasm] → 8 N-acetyl-alpha-D-glucosamine 1-phosphate [cytoplasm] + 29 D-mannose [endoplasmic reticulum] + KLMA 20826 misfolding [cytoplasm] | several | - | - | -
KLMA 20826 OG M1 M8 GNG G4 GOG G2 mature LDSV Arf1p Sec3p Sec5p Sec6p Sec8p Sec10p Sec15p Exo70p Exo84p Sec4p Chc1p Clc1p | H2O [cytoplasm] + GTP [cytoplasm] + KLMA 20826 OG M1 M8 GNG G4 GOG G2 mature[Golgi] [Golgi] → H+ [cytoplasm] + phosphate [cytoplasm] + GDP [cytoplasm] + KLMA_20826_folding [cell envelope] | several | - | - | -
r_1310_4_fwd_complex_formation | KLMA_20826_folding [cell envelope] → r 1310 4 fwd complex [cytoplasm] | several | - | - | -
r_1310_4_rvs_complex_formation | KLMA_20826_folding [cell envelope] → r 1310 4 rvs complex [cytoplasm] | several | - | - | -
r_1360_4_fwd_complex_formation | KLMA_20826_folding [cell envelope] → r 1360 4 fwd complex [cytoplasm] | several | - | - | -
r_1360_4_rvs_complex_formation | KLMA_20826_folding [cell envelope] → r 1360 4 rvs complex [cytoplasm] | several | - | - | -
r_1478_6_fwd_complex_formation | KLMA_20826_folding [cell envelope] → r 1478 6 fwd complex [cytoplasm] | several | - | - | -
r_1478_6_rvs_complex_formation | KLMA_20826_folding [cell envelope] → r 1478 6 rvs complex [cytoplasm] | several | - | - | -
KLMA_20829 Signal peptidase | H2O [cytoplasm] + KLMA 20829 translocate 3 [cytoplasm] → KLMA_20829 [endoplasmic reticulum] + KLMA_20829_sp [endoplasmic reticulum] | several | - | - | -
KLMA_20829_export sp to cytosol | KLMA_20829_sp [endoplasmic reticulum] → KLMA 20829 sp [cytoplasm] | several | - | - | -
KLMA_20829_DSB_M9_Survaliancecplx formation of misfoled protein_Yos9p_Hrd1p_Hrd3p | 8 Ubiquitin for Transfer [cytoplasm] + KLMA_20829_DSB_M9_misf_G5 [endoplasmic reticulum] → 8 Ubiquitin [cytoplasm] + KLMA 20829 DSB M9 misf G6 [cytoplasm] | several | - | - | -
KLMA 20829 DSB M9 ERAD sec Dsk2p Rad23p Png1p Uba1p complex | KLMA 20829 DSB M9 misf G6 [cytoplasm] → 18 N-acetyl-alpha-D-glucosamine 1-phosphate [cytoplasm] + 63 D-mannose [endoplasmic reticulum] + KLMA 20829 misfolding [cytoplasm] | several | - | - | -
KLMA 20829 DSB M8 GNG G4 mature HDSVI Arf1p Pep12p Swa2p Chc1p Clc1p Apl4p Apl2p Apm1p Aps1p | H2O [cytoplasm] + GTP [cytoplasm] + KLMA 20829 DSB M8 GNG G4 mature[Golgi] [Golgi] → H+ [cytoplasm] + phosphate [cytoplasm] + GDP [cytoplasm] + KLMA_20829_DSB_M8_GNG_G4_mature [cell envelope] | several | - | - | -
KLMA 20829 DSB M8 GNG G4 mature HDSVII Vps1p Chc1p Clc1p | H2O [cytoplasm] + GTP [cytoplasm] + KLMA_20829_DSB_M8_GNG_G4_mature [cell envelope] → H+ [cytoplasm] + phosphate [cytoplasm] + GDP [cytoplasm] + KLMA 20829 folding [extracellular] | several | - | - | -
r_1140_2_complex_formation | KLMA 20829 folding [extracellular] → r 1140 2 complex [cytoplasm] | several | - | - | -
r_1215_complex_formation | KLMA 20829 folding [extracellular] → r 1215 complex [cytoplasm] | several | - | - | -
r_1216_complex_formation | KLMA 20829 folding [extracellular] → r 1216 complex [cytoplasm] | several | - | - | -
KLMA_20830_Post_translation_PSTA_sec_BIP_NEFS_complex | 15 ATP [cytoplasm] + 15 H2O [cytoplasm] + KLMA 20830 translocate 3 [cytoplasm] → 15 H+ [cytoplasm] + 15 ADP [cytoplasm] + 15 phosphate [cytoplasm] + KLMA_20830 [endoplasmic reticulum] | several | - | - | -
KLMA_20830_Survaliancecplx formation of misfoled protein_Yos9p_Hrd1p_Hrd3p | 8 Ubiquitin for Transfer [cytoplasm] + KLMA_20830_misf_G5 [endoplasmic reticulum] → 8 Ubiquitin [cytoplasm] + KLMA 20830 misf G6 [cytoplasm] | several | - | - | -
KLMA 20830 mature LDSV Arf1p Sec3p Sec5p Sec6p Sec8p Sec10p Sec15p Exo70p Exo84p Sec4p Chc1p Clc1p | H2O [cytoplasm] + GTP [cytoplasm] + KLMA 20830 mature[Golgi] [Golgi] → H+ [cytoplasm] + phosphate [cytoplasm] + GDP [cytoplasm] + KLMA_20830_folding [cell envelope] | several | - | - | -
r_1321_14_fwd_complex_formation | KLMA_20830_folding [cell envelope] → r 1321 14 fwd complex [cytoplasm] | several | - | - | -
r_1321_14_rvs_complex_formation | KLMA_20830_folding [cell envelope] → r 1321 14 rvs complex [cytoplasm] | several | - | - | -
r_1323_14_fwd_complex_formation | KLMA_20830_folding [cell envelope] → r 1323 14 fwd complex [cytoplasm] | several | - | - | -
r_1323_14_rvs_complex_formation | KLMA_20830_folding [cell envelope] → r 1323 14 rvs complex [cytoplasm] | several | - | - | -
r_1324_14_fwd_complex_formation | KLMA_20830_folding [cell envelope] → r 1324 14 fwd complex [cytoplasm] | several | - | - | -
r_1324_14_rvs_complex_formation | KLMA_20830_folding [cell envelope] → r 1324 14 rvs complex [cytoplasm] | several | - | - | -
r_1331_14_fwd_complex_formation | KLMA_20830_folding [cell envelope] → r 1331 14 fwd complex [cytoplasm] | several | - | - | -
r_1331_14_rvs_complex_formation | KLMA_20830_folding [cell envelope] → r 1331 14 rvs complex [cytoplasm] | several | - | - | -
r_1334_14_fwd_complex_formation | KLMA_20830_folding [cell envelope] → r 1334 14 fwd complex [cytoplasm] | several | - | - | -
r_1334_14_rvs_complex_formation | KLMA_20830_folding [cell envelope] → r 1334 14 rvs complex [cytoplasm] | several | - | - | -
r_1335_14_fwd_complex_formation | KLMA_20830_folding [cell envelope] → r 1335 14 fwd complex [cytoplasm] | several | - | - | -
r_1335_14_rvs_complex_formation | KLMA_20830_folding [cell envelope] → r 1335 14 rvs complex [cytoplasm] | several | - | - | -
r_1336_14_fwd_complex_formation | KLMA_20830_folding [cell envelope] → r 1336 14 fwd complex [cytoplasm] | several | - | - | -
r_1336_14_rvs_complex_formation | KLMA_20830_folding [cell envelope] → r 1336 14 rvs complex [cytoplasm] | several | - | - | -
r_1337_14_fwd_complex_formation | KLMA_20830_folding [cell envelope] → r 1337 14 fwd complex [cytoplasm] | several | - | - | -
r_1337_14_rvs_complex_formation | KLMA_20830_folding [cell envelope] → r 1337 14 rvs complex [cytoplasm] | several | - | - | -
r_1338_14_fwd_complex_formation | KLMA_20830_folding [cell envelope] → r 1338 14 fwd complex [cytoplasm] | several | - | - | -
r_1338_14_rvs_complex_formation | KLMA_20830_folding [cell envelope] → r 1338 14 rvs complex [cytoplasm] | several | - | - | -
r_1339_14_fwd_complex_formation | KLMA_20830_folding [cell envelope] → r 1339 14 fwd complex [cytoplasm] | several | - | - | -
r_1339_14_rvs_complex_formation | KLMA_20830_folding [cell envelope] → r 1339 14 rvs complex [cytoplasm] | several | - | - | -
r_1343_14_fwd_complex_formation | KLMA_20830_folding [cell envelope] → r 1343 14 fwd complex [cytoplasm] | several | - | - | -
r_1343_14_rvs_complex_formation | KLMA_20830_folding [cell envelope] → r 1343 14 rvs complex [cytoplasm] | several | - | - | -
r_1344_14_fwd_complex_formation | KLMA_20830_folding [cell envelope] → r 1344 14 fwd complex [cytoplasm] | several | - | - | -
r_1344_14_rvs_complex_formation | KLMA_20830_folding [cell envelope] → r 1344 14 rvs complex [cytoplasm] | several | - | - | -
r_1350_14_fwd_complex_formation | KLMA_20830_folding [cell envelope] → r 1350 14 fwd complex [cytoplasm] | several | - | - | -
r_1350_14_rvs_complex_formation | KLMA_20830_folding [cell envelope] → r 1350 14 rvs complex [cytoplasm] | several | - | - | -
r_1355_14_fwd_complex_formation | KLMA_20830_folding [cell envelope] → r 1355 14 fwd complex [cytoplasm] | several | - | - | -
r_1355_14_rvs_complex_formation | KLMA_20830_folding [cell envelope] → r 1355 14 rvs complex [cytoplasm] | several | - | - | -
r_1380_12_fwd_complex_formation | KLMA_20830_folding [cell envelope] → r 1380 12 fwd complex [cytoplasm] | several | - | - | -
r_1380_12_rvs_complex_formation | KLMA_20830_folding [cell envelope] → r 1380 12 rvs complex [cytoplasm] | several | - | - | -
r_1381_12_fwd_complex_formation | KLMA_20830_folding [cell envelope] → r 1381 12 fwd complex [cytoplasm] | several | - | - | -
r_1381_12_rvs_complex_formation | KLMA_20830_folding [cell envelope] → r 1381 12 rvs complex [cytoplasm] | several | - | - | -
r_1382_15_fwd_complex_formation | KLMA_20830_folding [cell envelope] → r 1382 15 fwd complex [cytoplasm] | several | - | - | -
r_1382_15_rvs_complex_formation | KLMA_20830_folding [cell envelope] → r 1382 15 rvs complex [cytoplasm] | several | - | - | -
r_1390_14_fwd_complex_formation | KLMA_20830_folding [cell envelope] → r 1390 14 fwd complex [cytoplasm] | several | - | - | -
r_1390_14_rvs_complex_formation | KLMA_20830_folding [cell envelope] → r 1390 14 rvs complex [cytoplasm] | several | - | - | -
r_1398_14_fwd_complex_formation | KLMA_20830_folding [cell envelope] → r 1398 14 fwd complex [cytoplasm] | several | - | - | -
r_1398_14_rvs_complex_formation | KLMA_20830_folding [cell envelope] → r 1398 14 rvs complex [cytoplasm] | several | - | - | -
r_1562_14_fwd_complex_formation | KLMA_20830_folding [cell envelope] → r 1562 14 fwd complex [cytoplasm] | several | - | - | -
r_1562_14_rvs_complex_formation | KLMA_20830_folding [cell envelope] → r 1562 14 rvs complex [cytoplasm] | several | - | - | -
r_1568_14_fwd_complex_formation | KLMA_20830_folding [cell envelope] → r 1568 14 fwd complex [cytoplasm] | several | - | - | -
r_1568_14_rvs_complex_formation | KLMA_20830_folding [cell envelope] → r 1568 14 rvs complex [cytoplasm] | several | - | - | -
r_1569_14_fwd_complex_formation | KLMA_20830_folding [cell envelope] → r 1569 14 fwd complex [cytoplasm] | several | - | - | -
r_1569_14_rvs_complex_formation | KLMA_20830_folding [cell envelope] → r 1569 14 rvs complex [cytoplasm] | several | - | - | -
r_1585_14_fwd_complex_formation | KLMA_20830_folding [cell envelope] → r 1585 14 fwd complex [cytoplasm] | several | - | - | -
r_1585_14_rvs_complex_formation | KLMA_20830_folding [cell envelope] → r 1585 14 rvs complex [cytoplasm] | several | - | - | -
r_1586_14_fwd_complex_formation | KLMA_20830_folding [cell envelope] → r 1586 14 fwd complex [cytoplasm] | several | - | - | -
r_1586_14_rvs_complex_formation | KLMA_20830_folding [cell envelope] → r 1586 14 rvs complex [cytoplasm] | several | - | - | -
r_1588_14_fwd_complex_formation | KLMA_20830_folding [cell envelope] → r 1588 14 fwd complex [cytoplasm] | several | - | - | -
r_1588_14_rvs_complex_formation | KLMA_20830_folding [cell envelope] → r 1588 14 rvs complex [cytoplasm] | several | - | - | -
KLMA_20833 Signal peptidase | H2O [cytoplasm] + KLMA 20833 translocate 3 [cytoplasm] → KLMA_20833 [endoplasmic reticulum] + KLMA_20833_sp [endoplasmic reticulum] | several | - | - | -
KLMA_20833_ERNG_NG_OSTC_complex ER N-glycosylation | 2 Glucose(3)Mannose(9)GlucoseNAc(2)-PP-dolichol [endoplasmic reticulum] + KLMA_20833 [endoplasmic reticulum] → 2 dolichyl phosphate[endoplasmic reticulum] + KLMA_20833_G3M9 [endoplasmic reticulum] | several | - | - | -
KLMA_20833_export sp to cytosol | KLMA_20833_sp [endoplasmic reticulum] → KLMA 20833 sp [cytoplasm] | several | - | - | -
KLMA_20833_M9_Survaliancecplx formation of misfoled protein_Yos9p_Hrd1p_Hrd3p | 8 Ubiquitin for Transfer [cytoplasm] + KLMA_20833_M9_misf_G5 [endoplasmic reticulum] → 8 Ubiquitin [cytoplasm] + KLMA 20833 M9 misf G6 [cytoplasm] | several | - | - | -
KLMA 20833 M9 ERAD sec Dsk2p Rad23p Png1p Uba1p complex | KLMA 20833 M9 misf G6 [cytoplasm] → 4 N-acetyl-alpha-D-glucosamine 1-phosphate [cytoplasm] + 14 D-mannose [endoplasmic reticulum] + KLMA 20833 misfolding [cytoplasm] | several | - | - | -
KLMA 20833 M8 GNG G4 mature LDSV Arf1p Sec3p Sec5p Sec6p Sec8p Sec10p Sec15p Exo70p Exo84p Sec4p Chc1p Clc1p | H2O [cytoplasm] + GTP [cytoplasm] + KLMA 20833 M8 GNG G4 mature[Golgi] [Golgi] → H+ [cytoplasm] + phosphate [cytoplasm] + GDP [cytoplasm] + KLMA_20833_folding [cell envelope] | several | - | - | -
r_1318_10_complex_formation | KLMA_20833_folding [cell envelope] → r 1318 10 complex [cytoplasm] | several | - | - | -
r_1319_10_fwd_complex_formation | KLMA_20833_folding [cell envelope] → r 1319 10 fwd complex [cytoplasm] | several | - | - | -
r_1319_10_rvs_complex_formation | KLMA_20833_folding [cell envelope] → r 1319 10 rvs complex [cytoplasm] | several | - | - | -
r_1327_10_complex_formation | KLMA_20833_folding [cell envelope] → r 1327 10 complex [cytoplasm] | several | - | - | -
r_1330_10_complex_formation | KLMA_20833_folding [cell envelope] → r 1330 10 complex [cytoplasm] | several | - | - | -
r_1332_5_complex_formation | KLMA_20833_folding [cell envelope] → r 1332 5 complex [cytoplasm] | several | - | - | -
r_1342_10_complex_formation | KLMA_20833_folding [cell envelope] → r 1342 10 complex [cytoplasm] | several | - | - | -
r_1345_5_complex_formation | KLMA_20833_folding [cell envelope] → r 1345 5 complex [cytoplasm] | several | - | - | -
r_1354_10_complex_formation | KLMA_20833_folding [cell envelope] → r 1354 10 complex [cytoplasm] | several | - | - | -
r_1356_8_complex_formation | KLMA_20833_folding [cell envelope] → r 1356 8 complex [cytoplasm] | several | - | - | -
r_1357_11_complex_formation | KLMA_20833_folding [cell envelope] → r 1357 11 complex [cytoplasm] | several | - | - | -
r_1361_10_complex_formation | KLMA_20833_folding [cell envelope] → r 1361 10 complex [cytoplasm] | several | - | - | -
r_1363_11_complex_formation | KLMA_20833_folding [cell envelope] → r 1363 11 complex [cytoplasm] | several | - | - | -
r_1364_10_complex_formation | KLMA_20833_folding [cell envelope] → r 1364 10 complex [cytoplasm] | several | - | - | -
r_1365_10_complex_formation | KLMA_20833_folding [cell envelope] → r 1365 10 complex [cytoplasm] | several | - | - | -
r_1367_11_complex_formation | KLMA_20833_folding [cell envelope] → r 1367 11 complex [cytoplasm] | several | - | - | -
r_1368_8_complex_formation | KLMA_20833_folding [cell envelope] → r 1368 8 complex [cytoplasm] | several | - | - | -
r_1369_10_complex_formation | KLMA_20833_folding [cell envelope] → r 1369 10 complex [cytoplasm] | several | - | - | -
r_1371_10_complex_formation | KLMA_20833_folding [cell envelope] → r 1371 10 complex [cytoplasm] | several | - | - | -
r_1373_10_complex_formation | KLMA_20833_folding [cell envelope] → r 1373 10 complex [cytoplasm] | several | - | - | -
r_1374_10_complex_formation | KLMA_20833_folding [cell envelope] → r 1374 10 complex [cytoplasm] | several | - | - | -
r_1375_10_complex_formation | KLMA_20833_folding [cell envelope] → r 1375 10 complex [cytoplasm] | several | - | - | -
r_1376_10_complex_formation | KLMA_20833_folding [cell envelope] → r 1376 10 complex [cytoplasm] | several | - | - | -
r_1377_11_complex_formation | KLMA_20833_folding [cell envelope] → r 1377 11 complex [cytoplasm] | several | - | - | -
r_1378_11_complex_formation | KLMA_20833_folding [cell envelope] → r 1378 11 complex [cytoplasm] | several | - | - | -
r_1379_10_complex_formation | KLMA_20833_folding [cell envelope] → r 1379 10 complex [cytoplasm] | several | - | - | -
r_1394_2_fwd_complex_formation | KLMA_20833_folding [cell envelope] → r 1394 2 fwd complex [cytoplasm] | several | - | - | -
r_1394_2_rvs_complex_formation | KLMA_20833_folding [cell envelope] → r 1394 2 rvs complex [cytoplasm] | several | - | - | -
r_1401_10_complex_formation | KLMA_20833_folding [cell envelope] → r 1401 10 complex [cytoplasm] | several | - | - | -
r_1402_10_complex_formation | KLMA_20833_folding [cell envelope] → r 1402 10 complex [cytoplasm] | several | - | - | -
r_1403_10_complex_formation | KLMA_20833_folding [cell envelope] → r 1403 10 complex [cytoplasm] | several | - | - | -
r_1559_10_complex_formation | KLMA_20833_folding [cell envelope] → r 1559 10 complex [cytoplasm] | several | - | - | -
r_1560_10_complex_formation | KLMA_20833_folding [cell envelope] → r 1560 10 complex [cytoplasm] | several | - | - | -
KLMA_30001 Signal peptidase | H2O [cytoplasm] + KLMA 30001 translocate 3 [cytoplasm] → KLMA_30001 [endoplasmic reticulum] + KLMA_30001_sp [endoplasmic reticulum] | several | - | - | -
KLMA_30001_ERNG_NG_OSTC_complex ER N-glycosylation | 3 Glucose(3)Mannose(9)GlucoseNAc(2)-PP-dolichol [endoplasmic reticulum] + KLMA_30001 [endoplasmic reticulum] → 3 dolichyl phosphate[endoplasmic reticulum] + KLMA_30001_G3M9 [endoplasmic reticulum] | several | - | - | -
KLMA_30001_export sp to cytosol | KLMA_30001_sp [endoplasmic reticulum] → KLMA 30001 sp [cytoplasm] | several | - | - | -
KLMA_30001_M9_Survaliancecplx formation of misfoled protein_Yos9p_Hrd1p_Hrd3p | 8 Ubiquitin for Transfer [cytoplasm] + KLMA_30001_M9_misf_G5 [endoplasmic reticulum] → 8 Ubiquitin [cytoplasm] + KLMA 30001 M9 misf G6 [cytoplasm] | several | - | - | -
KLMA 30001 M9 ERAD sec Dsk2p Rad23p Png1p Uba1p complex | KLMA 30001 M9 misf G6 [cytoplasm] → 6 N-acetyl-alpha-D-glucosamine 1-phosphate [cytoplasm] + 21 D-mannose [endoplasmic reticulum] + KLMA 30001 misfolding [cytoplasm] | several | - | - | -
KLMA 30001 M8 GNG G4 mature LDSV Arf1p Sec3p Sec5p Sec6p Sec8p Sec10p Sec15p Exo70p Exo84p Sec4p Chc1p Clc1p | H2O [cytoplasm] + GTP [cytoplasm] + KLMA 30001 M8 GNG G4 mature[Golgi] [Golgi] → H+ [cytoplasm] + phosphate [cytoplasm] + GDP [cytoplasm] + KLMA_30001_folding [cell envelope] | several | - | - | -
r_1415_10_fwd_complex_formation | KLMA_30001_folding [cell envelope] → r 1415 10 fwd complex [cytoplasm] | several | - | - | -
r_1415_10_rvs_complex_formation | KLMA_30001_folding [cell envelope] → r 1415 10 rvs complex [cytoplasm] | several | - | - | -
r_1425_7_fwd_complex_formation | KLMA_30001_folding [cell envelope] → r 1425 7 fwd complex [cytoplasm] | several | - | - | -
r_1425_7_rvs_complex_formation | KLMA_30001_folding [cell envelope] → r 1425 7 rvs complex [cytoplasm] | several | - | - | -
r_1435_10_fwd_complex_formation | KLMA_30001_folding [cell envelope] → r 1435 10 fwd complex [cytoplasm] | several | - | - | -
r_1435_10_rvs_complex_formation | KLMA_30001_folding [cell envelope] → r 1435 10 rvs complex [cytoplasm] | several | - | - | -
r_1436_10_fwd_complex_formation | KLMA_30001_folding [cell envelope] → r 1436 10 fwd complex [cytoplasm] | several | - | - | -
r_1436_10_rvs_complex_formation | KLMA_30001_folding [cell envelope] → r 1436 10 rvs complex [cytoplasm] | several | - | - | -
r_1441_10_fwd_complex_formation | KLMA_30001_folding [cell envelope] → r 1441 10 fwd complex [cytoplasm] | several | - | - | -
r_1441_10_rvs_complex_formation | KLMA_30001_folding [cell envelope] → r 1441 10 rvs complex [cytoplasm] | several | - | - | -
r_1452_7_fwd_complex_formation | KLMA_30001_folding [cell envelope] → r 1452 7 fwd complex [cytoplasm] | several | - | - | -
r_1452_7_rvs_complex_formation | KLMA_30001_folding [cell envelope] → r 1452 7 rvs complex [cytoplasm] | several | - | - | -
r_1453_10_fwd_complex_formation | KLMA_30001_folding [cell envelope] → r 1453 10 fwd complex [cytoplasm] | several | - | - | -
r_1453_10_rvs_complex_formation | KLMA_30001_folding [cell envelope] → r 1453 10 rvs complex [cytoplasm] | several | - | - | -
r_1455_6_fwd_complex_formation | KLMA_30001_folding [cell envelope] → r 1455 6 fwd complex [cytoplasm] | several | - | - | -
r_1455_6_rvs_complex_formation | KLMA_30001_folding [cell envelope] → r 1455 6 rvs complex [cytoplasm] | several | - | - | -
r_1457_6_fwd_complex_formation | KLMA_30001_folding [cell envelope] → r 1457 6 fwd complex [cytoplasm] | several | - | - | -
r_1457_6_rvs_complex_formation | KLMA_30001_folding [cell envelope] → r 1457 6 rvs complex [cytoplasm] | several | - | - | -
r_1458_10_fwd_complex_formation | KLMA_30001_folding [cell envelope] → r 1458 10 fwd complex [cytoplasm] | several | - | - | -
r_1458_10_rvs_complex_formation | KLMA_30001_folding [cell envelope] → r 1458 10 rvs complex [cytoplasm] | several | - | - | -
r_1459_10_fwd_complex_formation | KLMA_30001_folding [cell envelope] → r 1459 10 fwd complex [cytoplasm] | several | - | - | -
r_1459_10_rvs_complex_formation | KLMA_30001_folding [cell envelope] → r 1459 10 rvs complex [cytoplasm] | several | - | - | -
r_1460_11_fwd_complex_formation | KLMA_30001_folding [cell envelope] → r 1460 11 fwd complex [cytoplasm] | several | - | - | -
r_1460_11_rvs_complex_formation | KLMA_30001_folding [cell envelope] → r 1460 11 rvs complex [cytoplasm] | several | - | - | -
r_1464_11_fwd_complex_formation | KLMA_30001_folding [cell envelope] → r 1464 11 fwd complex [cytoplasm] | several | - | - | -
r_1464_11_rvs_complex_formation | KLMA_30001_folding [cell envelope] → r 1464 11 rvs complex [cytoplasm] | several | - | - | -
r_1465_10_fwd_complex_formation | KLMA_30001_folding [cell envelope] → r 1465 10 fwd complex [cytoplasm] | several | - | - | -
r_1465_10_rvs_complex_formation | KLMA_30001_folding [cell envelope] → r 1465 10 rvs complex [cytoplasm] | several | - | - | -
r_1467_7_fwd_complex_formation | KLMA_30001_folding [cell envelope] → r 1467 7 fwd complex [cytoplasm] | several | - | - | -
r_1467_7_rvs_complex_formation | KLMA_30001_folding [cell envelope] → r 1467 7 rvs complex [cytoplasm] | several | - | - | -
r_1468_10_fwd_complex_formation | KLMA_30001_folding [cell envelope] → r 1468 10 fwd complex [cytoplasm] | several | - | - | -
r_1468_10_rvs_complex_formation | KLMA_30001_folding [cell envelope] → r 1468 10 rvs complex [cytoplasm] | several | - | - | -
r_1469_10_fwd_complex_formation | KLMA_30001_folding [cell envelope] → r 1469 10 fwd complex [cytoplasm] | several | - | - | -
r_1469_10_rvs_complex_formation | KLMA_30001_folding [cell envelope] → r 1469 10 rvs complex [cytoplasm] | several | - | - | -
r_1471_10_fwd_complex_formation | KLMA_30001_folding [cell envelope] → r 1471 10 fwd complex [cytoplasm] | several | - | - | -
r_1471_10_rvs_complex_formation | KLMA_30001_folding [cell envelope] → r 1471 10 rvs complex [cytoplasm] | several | - | - | -
r_1472_10_fwd_complex_formation | KLMA_30001_folding [cell envelope] → r 1472 10 fwd complex [cytoplasm] | several | - | - | -
r_1472_10_rvs_complex_formation | KLMA_30001_folding [cell envelope] → r 1472 10 rvs complex [cytoplasm] | several | - | - | -
r_1473_10_fwd_complex_formation | KLMA_30001_folding [cell envelope] → r 1473 10 fwd complex [cytoplasm] | several | - | - | -
r_1473_10_rvs_complex_formation | KLMA_30001_folding [cell envelope] → r 1473 10 rvs complex [cytoplasm] | several | - | - | -
r_1474_10_fwd_complex_formation | KLMA_30001_folding [cell envelope] → r 1474 10 fwd complex [cytoplasm] | several | - | - | -
r_1474_10_rvs_complex_formation | KLMA_30001_folding [cell envelope] → r 1474 10 rvs complex [cytoplasm] | several | - | - | -
r_1475_10_fwd_complex_formation | KLMA_30001_folding [cell envelope] → r 1475 10 fwd complex [cytoplasm] | several | - | - | -
r_1475_10_rvs_complex_formation | KLMA_30001_folding [cell envelope] → r 1475 10 rvs complex [cytoplasm] | several | - | - | -
r_1478_11_fwd_complex_formation | KLMA_30001_folding [cell envelope] → r 1478 11 fwd complex [cytoplasm] | several | - | - | -
r_1478_11_rvs_complex_formation | KLMA_30001_folding [cell envelope] → r 1478 11 rvs complex [cytoplasm] | several | - | - | -
r_1479_10_fwd_complex_formation | KLMA_30001_folding [cell envelope] → r 1479 10 fwd complex [cytoplasm] | several | - | - | -
r_1479_10_rvs_complex_formation | KLMA_30001_folding [cell envelope] → r 1479 10 rvs complex [cytoplasm] | several | - | - | -
r_1489_10_complex_formation | KLMA_30001_folding [cell envelope] → r 1489 10 complex [cytoplasm] | several | - | - | -
r_1490_12_fwd_complex_formation | KLMA_30001_folding [cell envelope] → r 1490 12 fwd complex [cytoplasm] | several | - | - | -
KLMA_30010_Post_translation_PSTA_sec_BIP_NEFS_complex | 15 ATP [cytoplasm] + 15 H2O [cytoplasm] + KLMA 30010 translocate 3 [cytoplasm] → 15 H+ [cytoplasm] + 15 ADP [cytoplasm] + 15 phosphate [cytoplasm] + KLMA_30010 [endoplasmic reticulum] | several | - | - | -
KLMA_30010_Survaliancecplx formation of misfoled protein_Yos9p_Hrd1p_Hrd3p | 8 Ubiquitin for Transfer [cytoplasm] + KLMA_30010_misf_G5 [endoplasmic reticulum] → 8 Ubiquitin [cytoplasm] + KLMA 30010 misf G6 [cytoplasm] | several | - | - | -
KLMA 30010 mature LDSV Arf1p Sec3p Sec5p Sec6p Sec8p Sec10p Sec15p Exo70p Exo84p Sec4p Chc1p Clc1p | H2O [cytoplasm] + GTP [cytoplasm] + KLMA 30010 mature[Golgi] [Golgi] → H+ [cytoplasm] + phosphate [cytoplasm] + GDP [cytoplasm] + KLMA_30010_folding [cell envelope] | several | - | - | -
r_1321_15_fwd_complex_formation | KLMA_30010_folding [cell envelope] → r 1321 15 fwd complex [cytoplasm] | several | - | - | -
r_1321_15_rvs_complex_formation | KLMA_30010_folding [cell envelope] → r 1321 15 rvs complex [cytoplasm] | several | - | - | -
r_1323_15_fwd_complex_formation | KLMA_30010_folding [cell envelope] → r 1323 15 fwd complex [cytoplasm] | several | - | - | -
r_1323_15_rvs_complex_formation | KLMA_30010_folding [cell envelope] → r 1323 15 rvs complex [cytoplasm] | several | - | - | -
r_1324_15_fwd_complex_formation | KLMA_30010_folding [cell envelope] → r 1324 15 fwd complex [cytoplasm] | several | - | - | -
r_1324_15_rvs_complex_formation | KLMA_30010_folding [cell envelope] → r 1324 15 rvs complex [cytoplasm] | several | - | - | -
r_1331_15_fwd_complex_formation | KLMA_30010_folding [cell envelope] → r 1331 15 fwd complex [cytoplasm] | several | - | - | -
r_1331_15_rvs_complex_formation | KLMA_30010_folding [cell envelope] → r 1331 15 rvs complex [cytoplasm] | several | - | - | -
r_1334_15_fwd_complex_formation | KLMA_30010_folding [cell envelope] → r 1334 15 fwd complex [cytoplasm] | several | - | - | -
r_1334_15_rvs_complex_formation | KLMA_30010_folding [cell envelope] → r 1334 15 rvs complex [cytoplasm] | several | - | - | -
r_1335_15_fwd_complex_formation | KLMA_30010_folding [cell envelope] → r 1335 15 fwd complex [cytoplasm] | several | - | - | -
r_1335_15_rvs_complex_formation | KLMA_30010_folding [cell envelope] → r 1335 15 rvs complex [cytoplasm] | several | - | - | -
r_1336_15_fwd_complex_formation | KLMA_30010_folding [cell envelope] → r 1336 15 fwd complex [cytoplasm] | several | - | - | -
r_1336_15_rvs_complex_formation | KLMA_30010_folding [cell envelope] → r 1336 15 rvs complex [cytoplasm] | several | - | - | -
r_1337_15_fwd_complex_formation | KLMA_30010_folding [cell envelope] → r 1337 15 fwd complex [cytoplasm] | several | - | - | -
r_1337_15_rvs_complex_formation | KLMA_30010_folding [cell envelope] → r 1337 15 rvs complex [cytoplasm] | several | - | - | -
r_1338_15_fwd_complex_formation | KLMA_30010_folding [cell envelope] → r 1338 15 fwd complex [cytoplasm] | several | - | - | -
r_1338_15_rvs_complex_formation | KLMA_30010_folding [cell envelope] → r 1338 15 rvs complex [cytoplasm] | several | - | - | -
r_1339_15_fwd_complex_formation | KLMA_30010_folding [cell envelope] → r 1339 15 fwd complex [cytoplasm] | several | - | - | -
r_1339_15_rvs_complex_formation | KLMA_30010_folding [cell envelope] → r 1339 15 rvs complex [cytoplasm] | several | - | - | -
r_1343_15_fwd_complex_formation | KLMA_30010_folding [cell envelope] → r 1343 15 fwd complex [cytoplasm] | several | - | - | -
r_1343_15_rvs_complex_formation | KLMA_30010_folding [cell envelope] → r 1343 15 rvs complex [cytoplasm] | several | - | - | -
r_1344_15_fwd_complex_formation | KLMA_30010_folding [cell envelope] → r 1344 15 fwd complex [cytoplasm] | several | - | - | -
r_1344_15_rvs_complex_formation | KLMA_30010_folding [cell envelope] → r 1344 15 rvs complex [cytoplasm] | several | - | - | -
r_1350_15_fwd_complex_formation | KLMA_30010_folding [cell envelope] → r 1350 15 fwd complex [cytoplasm] | several | - | - | -
r_1350_15_rvs_complex_formation | KLMA_30010_folding [cell envelope] → r 1350 15 rvs complex [cytoplasm] | several | - | - | -
r_1355_15_fwd_complex_formation | KLMA_30010_folding [cell envelope] → r 1355 15 fwd complex [cytoplasm] | several | - | - | -
r_1355_15_rvs_complex_formation | KLMA_30010_folding [cell envelope] → r 1355 15 rvs complex [cytoplasm] | several | - | - | -
r_1380_13_fwd_complex_formation | KLMA_30010_folding [cell envelope] → r 1380 13 fwd complex [cytoplasm] | several | - | - | -
r_1380_13_rvs_complex_formation | KLMA_30010_folding [cell envelope] → r 1380 13 rvs complex [cytoplasm] | several | - | - | -
r_1381_13_fwd_complex_formation | KLMA_30010_folding [cell envelope] → r 1381 13 fwd complex [cytoplasm] | several | - | - | -
r_1381_13_rvs_complex_formation | KLMA_30010_folding [cell envelope] → r 1381 13 rvs complex [cytoplasm] | several | - | - | -
r_1382_16_fwd_complex_formation | KLMA_30010_folding [cell envelope] → r 1382 16 fwd complex [cytoplasm] | several | - | - | -
r_1382_16_rvs_complex_formation | KLMA_30010_folding [cell envelope] → r 1382 16 rvs complex [cytoplasm] | several | - | - | -
r_1390_15_fwd_complex_formation | KLMA_30010_folding [cell envelope] → r 1390 15 fwd complex [cytoplasm] | several | - | - | -
r_1390_15_rvs_complex_formation | KLMA_30010_folding [cell envelope] → r 1390 15 rvs complex [cytoplasm] | several | - | - | -
r_1398_15_fwd_complex_formation | KLMA_30010_folding [cell envelope] → r 1398 15 fwd complex [cytoplasm] | several | - | - | -
r_1398_15_rvs_complex_formation | KLMA_30010_folding [cell envelope] → r 1398 15 rvs complex [cytoplasm] | several | - | - | -
r_1562_15_fwd_complex_formation | KLMA_30010_folding [cell envelope] → r 1562 15 fwd complex [cytoplasm] | several | - | - | -
r_1562_15_rvs_complex_formation | KLMA_30010_folding [cell envelope] → r 1562 15 rvs complex [cytoplasm] | several | - | - | -
r_1568_15_fwd_complex_formation | KLMA_30010_folding [cell envelope] → r 1568 15 fwd complex [cytoplasm] | several | - | - | -
r_1568_15_rvs_complex_formation | KLMA_30010_folding [cell envelope] → r 1568 15 rvs complex [cytoplasm] | several | - | - | -
r_1569_15_fwd_complex_formation | KLMA_30010_folding [cell envelope] → r 1569 15 fwd complex [cytoplasm] | several | - | - | -
r_1569_15_rvs_complex_formation | KLMA_30010_folding [cell envelope] → r 1569 15 rvs complex [cytoplasm] | several | - | - | -
r_1585_15_fwd_complex_formation | KLMA_30010_folding [cell envelope] → r 1585 15 fwd complex [cytoplasm] | several | - | - | -
r_1585_15_rvs_complex_formation | KLMA_30010_folding [cell envelope] → r 1585 15 rvs complex [cytoplasm] | several | - | - | -
r_1586_15_fwd_complex_formation | KLMA_30010_folding [cell envelope] → r 1586 15 fwd complex [cytoplasm] | several | - | - | -